49319.0 (lanl/friendlyNets): Glycine, serine and threonine metabolism
Organism: Rubrobacter xylanophilus
20 reactions and 26 genes.
The model file names no subsystems; reactions are grouped by the subsystem or pathway that their identifiers have in BiGG, VMH, KEGG or MetaCyc, so a group may be only a fragment of its pathway.

reaction | equation | compartment | EC | gene rule | PMID
ATP:L-aspartate 4-phosphotransferase | ATP + L-Aspartate <-> 4-Phospho-L-aspartate + ADP | cytosol | 2.7.2.4 | WP_172620618.1 or WP_143528396.1 | -
L-Aspartate-4-semialdehyde:NADP+ oxidoreductase (phosphorylating) | NADPH + H+ + 4-Phospho-L-aspartate -> NADP + Phosphate + L-Aspartate4-semialdehyde | cytosol | 1.2.1.11 | WP_143526676.1 | -
L-Homoserine:NAD+ oxidoreductase | L-Homoserine + NAD <-> NADH + H+ + L-Aspartate4-semialdehyde | cytosol | 1.1.1.3 | WP_143526675.1 | -
L-Homoserine:NADP+ oxidoreductase | NADP + L-Homoserine <-> NADPH + H+ + L-Aspartate4-semialdehyde | cytosol | 1.1.1.3 | WP_143526675.1 | -
ATP:(R)-glycerate 3-phosphotransferase | Glycerate + ATP -> 3-Phosphoglycerate + ADP + H+ | cytosol | 2.7.1.31 | WP_143526705.1 | -
3-Phospho-D-glycerate:NAD+ 2-oxidoreductase | NAD + 3-Phosphoglycerate <-> 3-Phosphonooxypyruvate + NADH + H+ | cytosol | 1.1.1.95 | WP_143528085.1 or WP_143526427.1 | -
D-Glycerate:NADP+ 2-oxidoreductase | NADP + Glycerate <-> Hydroxypyruvate + NADPH + H+ | cytosol | 1.1.1.79, 1.1.1.81 | WP_143529050.1 | -
D-Glycerate:NAD+ 2-oxidoreductase | NAD + Glycerate <-> NADH + H+ + Hydroxypyruvate | cytosol | 1.1.1.26, 1.1.1.29, 1.1.1.81 | WP_143529050.1 | -
ATP:L-homoserine O-phosphotransferase | ATP + L-Homoserine -> O-Phospho-L-homoserine + ADP + H+ | cytosol | 2.7.1.39 | WP_172620839.1 | -
O-phospho-L-homoserine phosphate-lyase (adding water;L-threonine-forming) | H2O + O-Phospho-L-homoserine -> Phosphate + L-Threonine | cytosol | 4.2.3.1, 4.2.99.2 | WP_143528604.1 | -
L-threonine acetaldehyde-lyase (glycine-forming) | L-Threonine <-> Glycine + Acetaldehyde | cytosol | 4.1.2.5 | WP_143526387.1 | -
5,10-Methylenetetrahydrofolate:glycine hydroxymethyltransferase | H2O + Glycine + 5-10-Methylenetetrahydrofolate <-> Tetrahydrofolate + L-Serine | cytosol | 2.1.2.1 | WP_274596098.1 | -
L-serine hydro-lyase [adding 1-C-(indol-3-yl)glycerol 3-phosphate; L-tryptophan and glyceraldehyde-3-phosphate-forming] | L-Serine + Indoleglycerol phosphate -> H2O + L-Tryptophan + Glyceraldehyde3-phosphate | cytosol | 4.2.1.20 | WP_143527514.1 and WP_143527513.1 | -
S-aminomethyldihydrolipoylprotein:(6S)-tetrahydrofolate aminomethyltransferase (ammonia-forming) | Tetrahydrofolate + S-Aminomethyldihydrolipoylprotein -> NH3 + 5-10-Methylenetetrahydrofolate + Dihydrolipolprotein | cytosol | 2.1.2.10 | WP_172620834.1 and WP_143528549.1 | -
dihydrolipoylprotein:NAD+ oxidoreductase | Dihydrolipolprotein + NAD <-> Lipoylprotein + NADH + H+ | cytosol | 1.8.1.4 | WP_143527909.1 | -
glycine:lipoylprotein oxidoreductase (decarboxylating and acceptor-aminomethylating) | Glycine + H+ + Lipoylprotein -> S-Aminomethyldihydrolipoylprotein + CO2 | cytosol | 1.4.4.2 | WP_143528548.1 or WP_143528547.1 | -
glycine:oxygen oxidoreductase (deaminating) | H2O + O2 + Glycine -> Glyoxalate + NH3 + H2O2 | cytosol | 1.4.3.19, 1.4.3.2, 1.4.3.3 | WP_143528992.1 | -
L-Allothreonine acetaldehyde-lyase | L-Allothreonine <-> Glycine + Acetaldehyde | cytosol | 4.1.2.48, 4.1.2.49, 4.1.2.5 | WP_143526387.1 | -
O-phospho-L-serine phosphohydrolase | phosphoserine + H2O -> Phosphate + L-Serine | cytosol | 3.1.3.3 | WP_172620733.1 | -
choline dehydrogenase | NAD + Choline <-> Betaine aldehyde + NADH + H+ | cytosol | 1.1.1.1 | WP_244299951.1 or WP_244299877.1 or WP_197735428.1 or WP_143528251.1 or WP_143527300.1 | -